Tryptophan metabolism in Lactiplantibacillus plantarum
Subsystem of Lactobacillus plantarum strain Nizo2484 (Tjmoutinho/Lactobacillus), a genome-scale metabolic model of Lactiplantibacillus plantarum. It holds 3 reactions and 2 genes.
The model file names no subsystems; reactions are grouped by the subsystem or pathway that their identifiers have in BiGG, VMH, KEGG or MetaCyc, so a group may be only a fragment of its pathway.

1. rxn03366 (rxn03366_c), EC 1.2.1.-
   H2O + NADP + 5-(2'-Formylethyl)-4,6-dihydroxypicolinate ⇌ NADPH + 2 H+ + 5-(2'-Carboxyethyl)-4,6-dihydroxypicolinate  (cytosol)
   Genes: 1590_._203_._peg_._3144

2. rxn03365 (rxn03365_c), EC 1.2.1.-
   H2O + NAD + 5-(2'-Formylethyl)-4,6-dihydroxypicolinate ⇌ NADH + 2 H+ + 5-(2'-Carboxyethyl)-4,6-dihydroxypicolinate  (cytosol)
   Genes: 1590_._203_._peg_._3144

3. Indole-3-acetamide amidohydrolase (rxn02222_c), EC 3.5.1.4
   H2O + Indole-3-acetamide → NH3 + Indoleacetate  (cytosol)
   Genes: 1590_._203_._peg_._3314

Genes: 1590_._203_._peg_._3144, 1590_._203_._peg_._3314